AGORA2 Blautia gnavus ERR1022310: Pentose phosphate pathway
Organism: Blautia gnavus ERR1022310
17 reactions and 30 genes.

- ATP + 2-deoxy-D-ribose -> 2-deoxy-D-ribose 5-phosphate(2-) + ADP + H+ in the cytosol. Deoxyribokinase (EC 2.7.1.15), encoded by ERR1022310.contigs.RAST.CDS.1561 or ERR1022310.contigs.RAST.CDS.2010 or ERR1022310.contigs.RAST.CDS.891 or ERR1022310.contigs.RAST.CDS.2017.
- 2-deoxy-D-ribose 5-phosphate(2-) <-> Acetaldehyde + Glyceraldehyde 3-phosphate in the cytosol. 2-Deoxy-D-ribose-5-phosphate acetaldehyde-lyase (EC 4.1.2.4), encoded by ERR1022310.contigs.RAST.CDS.976.
- 2-Dehydro-3-deoxy-D-gluconate 6-phosphate <-> Glyceraldehyde 3-phosphate + Pyruvate in the cytosol. 2-dehydro-3-deoxy-D-gluconate-6-phosphate (EC 4.1.2.14), encoded by ERR1022310.contigs.RAST.CDS.1154 and ERR1022310.contigs.RAST.CDS.1154.
- Glyceraldehyde 3-phosphate + Sedoheptulose 7-phosphate <-> D-Erythrose 4-phosphate + D-Fructose 6-phosphate in the cytosol. Transaldolase (EC 2.2.1.2), encoded by ERR1022310.contigs.RAST.CDS.83 or ERR1022310.contigs.RAST.CDS.1219.
- Sedoheptulose 1,7-bisphosphate <-> Dihydroxyacetone phosphate + D-Erythrose 4-phosphate in the cytosol. Sedoheptulose 1,7-bisphosphate D-glyceraldehyde-3-phosphate-lyase (EC 4.1.2.13), encoded by ERR1022310.contigs.RAST.CDS.2870.
- D-Erythrose 4-phosphate + D-xylulose 5-phosphate(2-) <-> D-Fructose 6-phosphate + Glyceraldehyde 3-phosphate in the cytosol. Transketolase (EC 2.2.1.1), encoded by (ERR1022310.contigs.RAST.CDS.2424 or ERR1022310.contigs.RAST.CDS.1217 or ERR1022310.contigs.RAST.CDS.1791) or (ERR1022310.contigs.RAST.CDS.1218 or ERR1022310.contigs.RAST.CDS.1790 or ERR1022310.contigs.RAST.CDS.2423).
- alpha-D-Ribose 5-phosphate + D-xylulose 5-phosphate(2-) <-> Glyceraldehyde 3-phosphate + Sedoheptulose 7-phosphate in the cytosol. Transketolase (EC 2.2.1.1), encoded by (ERR1022310.contigs.RAST.CDS.1217 or ERR1022310.contigs.RAST.CDS.2424 or ERR1022310.contigs.RAST.CDS.1791) or (ERR1022310.contigs.RAST.CDS.1790 or ERR1022310.contigs.RAST.CDS.2423 or ERR1022310.contigs.RAST.CDS.1218).
- ATP + Sedoheptulose 7-phosphate -> ADP + H+ + Sedoheptulose 1,7-bisphosphate in the cytosol. ATPSedoheptulose 7-phosphate 1-phosphotransferase (EC 2.7.1.11), encoded by ERR1022310.contigs.RAST.CDS.1224 or ERR1022310.contigs.RAST.CDS.2102 or ERR1022310.contigs.RAST.CDS.1459.
- 2-Deoxy-D-ribose 1-phosphate <-> 2-deoxy-D-ribose 5-phosphate(2-) in the cytosol. 2-Deoxy-D-Ribose 1-Phosphate 1, 5-Phosphomutase Ec:5.4.2.7, encoded by ERR1022310.contigs.RAST.CDS.981.
- alpha-D-Ribose 1-phosphate <-> alpha-D-Ribose 5-phosphate in the cytosol. Phosphopentomutase (EC 5.4.2.-, 5.4.2.2, 5.4.2.7), encoded by ERR1022310.contigs.RAST.CDS.981.
- ATP + alpha-D-Ribose 5-phosphate <-> AMP + H+ + 5-Phospho-alpha-D-ribose 1-diphosphate in the cytosol. Phosphoribosylpyrophosphate Synthetase (EC 2.7.6.1), encoded by ERR1022310.contigs.RAST.CDS.3044 or ERR1022310.contigs.RAST.CDS.2826.
- alpha-D-Ribose 5-phosphate <-> D-ribulose 5-phosphate(2-) in the cytosol. Ribose-5-Phosphate Isomerase (EC 5.3.1.6), encoded by ERR1022310.contigs.RAST.CDS.2856.
- D-ribulose 5-phosphate(2-) <-> D-xylulose 5-phosphate(2-) in the cytosol. Ribulose 5-Phosphate 3-Epimerase (EC 5.1.3.1), encoded by ERR1022310.contigs.RAST.CDS.1980 or ERR1022310.contigs.RAST.CDS.2202.
- ATP + D-ribose -> ADP + H+ + alpha-D-Ribose 5-phosphate in the cytosol. Ribokinase (EC 2.7.1.15), encoded by ERR1022310.contigs.RAST.CDS.2017 or ERR1022310.contigs.RAST.CDS.2010 or ERR1022310.contigs.RAST.CDS.1561 or ERR1022310.contigs.RAST.CDS.891.
- ATP + D-ribulose -> ADP + H+ + D-ribulose 5-phosphate(2-) in the cytosol. D-Ribulokinase (EC 2.7.1.47), encoded by ERR1022310.contigs.RAST.CDS.2159.
- ATP + L-Ribulose -> ADP + H+ + L-Ribulose 5-phosphate in the cytosol. L-ribulokinase (L-ribulose) (EC 2.7.1.16), encoded by ERR1022310.contigs.RAST.CDS.2159.
- ATP + D-xylulose -> ADP + H+ + D-xylulose 5-phosphate(2-) in the cytosol. Xylulokinase (EC 2.7.1.17), encoded by ERR1022310.contigs.RAST.CDS.134 or ERR1022310.contigs.RAST.CDS.1150 or ERR1022310.contigs.RAST.CDS.1175 or ERR1022310.contigs.RAST.CDS.1248 or ERR1022310.contigs.RAST.CDS.2007.